Organism: Rattus norvegicus
Category: Metabolite Pathway / Metabolic
Propagated by homology from SMP0016282

## Reactions among these elements
1. Dihydroxyacetone phosphate + NADH => Glycerol 3-phosphate + NAD; enzyme: Glycerol-3-phosphate dehydrogenase [NAD(+)], cytoplasmic
2. Tetradecanoyl-CoA  + Glycerol 3-phosphate => Coenzyme A + LysoPA(14:0/0:0); enzyme: Glycerol-3-phosphate acyltransferase (Gpat2), glycerol-3-phosphate acyltransferase
3. LysoPA(14:0/0:0) + Stearoyl-CoA => Coenzyme A + PA(14:0/18:0); enzyme: 1-Acyl-sn-glycerol-3-phosphate acyltransferase
4. PA(14:0/18:0) + Water => DG(14:0/18:0/0:0) + Phosphate; enzyme: Phosphatidate phosphatase
5. DG(14:0/18:0/0:0) + Myristoleoyl-CoA => TG(14:0/18:0/14:1(9Z)) + Coenzyme A; enzyme: Diacylglycerol O-acyltransferase

## Proteins
Glycerol-3-phosphate dehydrogenase [NAD(+)], cytoplasmic (Gpd1, Q5I0F4)

## Metabolites
Coenzyme A; DG(14:0/18:0/0:0); Dihydroxyacetone phosphate; Glycerol 3-phosphate; Hydrogen Ion; LysoPA(14:0/0:0); Myristoleoyl-CoA; NAD; NADH; PA(14:0/18:0); Phosphate; Stearoyl-CoA; Tetradecanoyl-CoA ; TG(14:0/18:0/14:1(9Z)); Water

## Description
A triglyceride (TG, triacylglycerol, TAG, or triacylglyceride) is an ester derived from glycerol and three fatty acids. Triglycerides are the main constituents of body fat in humans and other animals, as well as vegetable fat. They are also present in the blood to enable the bidirectional transference of adipose fat and blood glucose from the liver, and are a major component of human skin oils. (Wikipedia) De novo biosynthesis of triglycerides is also known as the phosphatidic acid pathway, and it is mainly associated with the liver and adipose tissue. All membrane-localized enzymes are coloured dark green in the image. First, dihydroxyacetone phosphate (or glycerone phosphate) from glycolysis is used by the cytosolic enzyme glycerol-3-phosphate dehydrogenase [NAD(+)] to synthesize sn-glycerol 3-phosphate. Second, the mitochondrial outer membrane enzyme glycerol-3-phosphate acyltransferase esterifies an acyl-group to the sn-1 position of sn-glycerol 3-phosphate to form 1-acyl-sn-glycerol 3-phosphate (lysophosphatidic acid or LPA). The next three steps are localized to the endoplasmic reticulum membrane. The enzyme 1-acyl-sn-glycerol-3-phosphate acyltransferase converts LPA into phosphatidic acid (1,2-diacyl-sn-glycerol 3-phosphate) by esterifying an acyl-group to the sn-2 position of the glycerol backbone. Next, magnesium-dependent phosphatidate phosphatase catalyzes the conversion of phosphatidic acid into diacylglycerol. Last, the enzyme diacylglycerol O-acyltransferase synthesizes triacylglycerol from diacylglycerol and a fatty acyl-CoA.

## References
PMID 15057822, PMID 22673903

Pathway: De Novo Triacylglycerol Biosynthesis TG(14:0/18:0/14:1(9Z)) (SMP0167367)